SRR9206083.asm1 (Gibbons-Lab/2021_microbiome_course_data): genome-scale metabolic model of an organism or community that the file does not name
File SRR9206083.asm1.xml.gz in the GitHub repository Gibbons-Lab/2021_microbiome_course_data.
Description: This model was built with CarveMe version 1.5.1

The model has 2638 reactions, 1614 metabolites and 750 genes. Metabolites by compartment: cytosol 1088, periplasm 279, extracellular space 247.
The model file names no subsystems; reactions are grouped by the subsystem or pathway that their identifiers have in BiGG, VMH, KEGG or MetaCyc, so a group may be only a fragment of its pathway.

Subsystems (reactions, genes):
- Exchange and demand reactions: 242, 0
- Transport, Inner Membrane: 223, 82
- Alternate Carbon Metabolism: 138, 116
- Transport: 138, 91
- Nucleotide Salvage Pathway: 125, 61
- Cofactor and Prosthetic Group Biosynthesis: 125, 107
- Glycerophospholipid metabolism: 110, 21
- PHAs Metabolism: 95, 3
- Transport, Outer Membrane Porin: 89, 5
- Fatty Acid Metabolism: 59, 12
- Inorganic Ion Transport and Metabolism: 54, 52
- Nucleotide Metabolism: 47, 19
- Reactions with no subsystem: 45, 34
- Cell Envelope Biosynthesis: 44, 32
- Transport, extracellular: 43, 30
- Transport, Outer Membrane: 40, 7
- Membrane Lipid Metabolism: 36, 15
- Murein Recycling: 34, 17
- Amino Acid Metabolism: 31, 21
- Arginine and proline metabolism: 30, 20
- Cholesterol degradation: 29, 2
- Glycolysis / Gluconeogenesis: 29, 47
- Purine and Pyrimidine Biosynthesis: 28, 30
- Methionine Metabolism: 27, 19
- Oxidative Phosphorylation: 26, 36
- Valine, leucine, and isoleucine metabolism: 21, 21
- Tyrosine, Tryptophan, and Phenylalanine Metabolism: 21, 28
- Pyruvate metabolism: 20, 25
- Cofactor and Prosthetic Group Metabolism: 20, 24
- Pyrimidine metabolism: 20, 7
- Histidine metabolism: 19, 16
- Amino acids and related molecules: 18, 12
- Folate Metabolism: 18, 19
- Cysteine Metabolism: 17, 24
- Butanoate metabolism: 17, 15
- Citric Acid Cycle: 16, 21
- Threonine and Lysine Metabolism: 15, 21
- Pentose phosphate pathway: 15, 18
- Nitrogen metabolism: 14, 11
- Transport, solvent extrusion: 14, 8
- Glycine and Serine Metabolism: 12, 16
- Starch and sucrose metabolism: 12, 9
- Lipid Metabolism: 11, 7
- Carbohydrates and related molecules: 11, 8
- Xenobiotic tolerance: 11, 4
- Murein Biosynthesis: 11, 8
- Purine metabolism: 10, 7
- ATP-driven transport: 10, 6
- Lysine metabolism: 9, 4
- Valine, leucine and isoleucine degradation: 9, 8
- Alanine and Aspartate Metabolism: 9, 15
- Fructose and mannose metabolism: 8, 12
- Carbohydrate Metabolism: 8, 5
- Energy Production and Conversion: 8, 7
- Iron uptake and metabolism: 8, 4
- Polyprenyl Metabolism: 8, 4
- Glutamate metabolism: 8, 16
- Metabolite Repair: 8, 2
- Central Metabolism: 7, 8
- Nucleotides and nucleic acids: 7, 3
- Transport, ABC system: 7, 6
- Alternate Carbon, Levulinate Metabolism: 7, 2
- Nucleotides: 7, 7
- Transport of unknown mechanism: 7, 1
- Redox Metabolism: 7, 7
- Aromatic Compound degradation: 7, 4
- Fatty acid activation: 7, 4
- Secondary transporters: 6, 5
- Fatty Acid Degradation: 6, 6
- Selenoamino acid metabolism: 6, 6
- Methylglyoxal Metabolism: 6, 8
- Glycine, serine and threonine metabolism: 6, 9
- Alternate Carbon and Nitrogen source, Amines and Polyamines Metabolism: 6, 1
- Folate biosynthesis: 6, 4
- Aromatic Compounds Degradation, B Ketoadipate pathway: 5, 0
- 4 hydroxyphenylacetate catabolism: 5, 1
- Lysine biosynthesis: 5, 4
- Thiamine metabolism: 5, 3
- TCA cycle: 5, 9
- Sulfur metabolism: 5, 3
- Galactose metabolism: 5, 4
- Glyoxylate Metabolism: 5, 4
- Vitamins and Cofactor Biosynthesis: 5, 3
- NAD Metabolism: 5, 3
- Lipids: 4, 6
- Propanoate metabolism: 4, 4
- Alginate biosynthesis: 4, 2
- Heavy Metal Tolerance: 4, 4
- Energy Metabolism: 4, 3
- Membrane bioenergetics: 4, 4
- Sterol Biosynthesis: 4, 1
- Fatty acid synthesis: 4, 7
- Xylan Metabolism: 4, 2
- Anaplerotic Reactions: 4, 4
- Pentose and glucuronate interconversions: 3, 3
- Amino acid metabolism: Valine, Leucine and Isoleucine biosynthesis: 3, 3
- Riboflavin metabolism: 3, 4
- Other Amino Acid Metabolism: 3, 2
- Phenylalanine, tyrosine and tryptophan biosynthesis: 3, 4
- Nicotinate and nicotinamide metabolism: 3, 2
- Glyoxylate and dicarboxylate metabolism: 3, 5
- One carbon pool by folate: 3, 4
- Oxidoreduction of electron transfer metabolites: 3, 4
- Terpenoid backbone biosynthesis: 3, 3
- Stickland Reaction: 3, 2
- Mannan Metabolism: 3, 1
- Inositol phosphate metabolism: 3, 3
- Pantothenate and CoA biosynthesis: 2, 2
- Ubiquinone and other terpenoid-quinone biosynthesis: 2, 2
- Benzoate degradation: 2, 1
- aminophosphonate metabolism: 2, 2
- Coenzymes and prosthetic groups: 2, 2
- Purine metabolism (De novo): 2, 2
- beta-Alanine metabolism: 2, 3
- ROS Detoxification: 2, 2
- Photosynthesis: 2, 2
- Glucan Metabolism: 2, 3
- Nitrite metabolism: 2, 2
- Tyrosine metabolism: 2, 1
- Channel-type facilitator: 2, 4
- Cell Wall/Membrane/Envelope Metabolism: 2, 2
- Biomass and maintenance functions: 2, 2
- Gluconeogenesis: 2, 1
- Inorganic polyphosphates metabolism: 2, 1
- Aminosugar metabolism: 2, 6
- Alternate Carbon: 1, 1
- Alternate Carbon, Butanediol Metabolism: 1, 2
- Amino acid metabolism: Cysteine and Methionine metabolism: 1, 1
- IMP Biosynthesis: 1, 2
- Glycerolipid metabolism: 1, 2
- Alanine, aspartate and glutamate metabolism: 1, 1
- Cell Envelope Biosynthesis, Cellulose Metabolism: 1, 1
- Other function: 1, 1
- Alternate Carbon and Nitrogen source, D Amino acids Metabolism: 1, 0
- Pyrimidine Biosynthesis: 1, 1
- Alternate Carbon, Ascorbate and Aldarate Metabolism: 1, 1
- Pyrimidine catabolism: 1, 2
- Methionine Salvage: 1, 0
- Methane metabolism: 1, 2
- Phosphate and sulfur: 1, 0
- Cholesterol metabolism: 1, 3
- Lysine degradation: 1, 0
- Photorespiration/Glyoxylate Degredation: 1, 1
- Calvin cycle/Pentose phosphate pathway: 1, 1
- Glutathione metabolism: 1, 2
- Hydrogen production: 1, 2
- Teichoic acid biosynthesis: 1, 1
- Sulfite metabolism: 1, 0
- Aromatic Compounds Degradation, Toluene Pathway: 1, 0
- Citrate cycle (TCA cycle): 1, 1
- Fatty acid elongation: 1, 5
- L-alpha-aminoadipic acid (L-AAA) biosynthesis: 1, 0
- Laminarine Metabolism: 1, 2
- Membrane Metabolism: 1, 1
- Cofactor and Prosthetic Group Biosynthesis, Terpenoid backbone biosynthesis: 1, 1
- Cofactor biosynthesis: Folate biosynthesis: 1, 2
- Respiratory chain: 1, 6
- Other: 1, 0
- Aromatic Acid Breakdown: 1, 1
- Phenylalanine metabolism: 1, 0
- Aromatic Compounds Degradation, Phenylacetyl CoA Catabolom: 1, 0
- CoA Biosynthesis: 1, 1
- Translation: 1, 1
- Vitamin B6 metabolism: 1, 1
- Pyridoxine Metabolism: 1, 1
- Raffinose Metabolism: 1, 2
- Glycogen and sucrose metabolism: 1, 1
- FUM transport: 1, 1
- Thiamin Biosynthesis: 1, 1
- Tryptophan metabolism: 1, 5

Biomass reaction Biomass reaction: 0.000223 10-Formyltetrahydrofolate + 0.513689 L-Alanine + 0.000223 S-Adenosyl-L-methionine + 0.295792 L-Arginine + 0.241055 L-Asparagine + 0.241055 L-Aspartate + 54.1248 ATP + 0.005205 Calcium + 0.005205 Chloride + 0.000576 Coenzyme A + 0.0001 Co2+ + 0.133508 CTP + 0.000709 Copper + 0.09158 L-Cysteine + 0.026166 DATP + 0.027017 DCTP + 0.027017 DGTP + 0.026166 DTTP + 0.000223 Flavin adenine dinucleotide oxidized + 0.006715 Fe2+ + 0.007808 Iron (Fe3+) + 0.26316 L-Glutamine + 0.26316 L-Glutamate + 0.612638 Glycine + 0.215096 GTP + 48.6015 H2O + 0.094738 L-Histidine + 0.290529 L-Isoleucine + 0.195193 Potassium + 0.450531 L-Leucine + 0.343161 L-Lysine + 0.153686 L-Methionine + 0.008675 Magnesium + 0.000223 5,10-Methylenetetrahydrofolate + 0.000691 Manganese + 0.0001 Menaquinol 8 + 0.001831 Nicotinamide adenine dinucleotide + 0.000447 Nicotinamide adenine dinucleotide phosphate + 0.185265 L-Phenylalanine + 0.221055 L-Proline + 0.000223 Pyridoxal 5'-phosphate + 0.000223 Riboflavin C17H20N4O6 + 0.215792 L-Serine + 0.004338 Sulfate + 0.000223 5,6,7,8-Tetrahydrofolate + 0.000223 Thiamine diphosphate + 0.253687 L-Threonine + 0.056843 L-Tryptophan + 0.137896 L-Tyrosine + 0.1 Undecaprenyl-diphospho-N-acetylmuramoyl-(N-acetylglucosamine)-L-ala-D-glu-meso-2,6-diaminopimeloyl-D-ala-D-ala + 0.144104 UTP + 0.423162 L-Valine + 0.000341 Zinc => 53.95 ADP + 53.95 H+ + 53.9457 Phosphate + 0.773903 Diphosphate